AGORA 1.03 Blastococcus massiliensis AP3: Nucleotide salvage pathway
Organism: Blastococcus massiliensis AP3
4 reactions and 4 genes.

1. Adenine Phosphoribosyltransferase, EC 2.4.2.7, 2.4.2.8
   Adenine + 5-Phospho-alpha-D-ribose 1-diphosphate -> AMP + Diphosphate  (cytosol)
   Genes: g.208017.CDS.930

2. Guanine Phosphoribosyltransferase, EC 2.4.2.22, 2.4.2.7, 2.4.2.8
   Guanine + 5-Phospho-alpha-D-ribose 1-diphosphate -> GMP + Diphosphate  (cytosol)
   Genes: g.208017.CDS.1353

3. Hypoxanthine Phosphoribosyltransferase (Hypoxanthine), EC 2.4.2.8
   Hypoxanthine + 5-Phospho-alpha-D-ribose 1-diphosphate -> IMP + Diphosphate  (cytosol)
   Genes: g.208017.CDS.1353

4. uracil phosphoribosyltransferase, EC 2.4.2.9
   5-Phospho-alpha-D-ribose 1-diphosphate + uracil -> Diphosphate + UMP  (cytosol)
   Genes: g.208017.CDS.383 and (g.208017.CDS.383 or g.208017.CDS.2629)